AGORA2 Enterococcus faecalis EnGen0253: Ubiquinone and other terpenoid-quinone biosynthesis
Organism: Enterococcus faecalis EnGen0253
25 reactions and 13 genes.

- chorismate -> 4-hydroxybenzoate + Pyruvate in the cytosol. Chorismate pyruvate lyase (EC 4.1.3.40), no gene assigned.
- 4-hydroxybenzoate + all-trans-Octaprenyl diphosphate -> 3-Octaprenyl-4-hydroxybenzoate + Diphosphate in the cytosol. Hydroxybenzoate octaprenyltransferase (EC 2.5.1.39), no gene assigned.
- 3-Octaprenyl-4-hydroxybenzoate + proton -> 2-Octaprenylphenol + Carbon dioxide in the cytosol. Octaprenyl-hydroxybenzoate decarboxylase (EC 4.1.1.-), encoded by WP_002355939.1.
- 2-Octaprenylphenol + 2 ATP + 3 Water + Nicotinamide adenine dinucleotide -> 2-Octaprenyl-6-hydroxyphenol + 2 ADP + 3 proton + Nicotinamide adenine dinucleotide - reduced + 2 hydrogenphosphate in the cytosol. 2-Octaprenylphenol hydroxylase (anaerobic), no gene assigned.
- 2-Octaprenyl-6-hydroxyphenol + S-Adenosyl-L-methionine -> 2-Octaprenyl-6-methoxyphenol + S-Adenosyl-L-homocysteine + proton in the cytosol. 2-octaprenyl-6-hydroxyphenol methylase (EC 2.1.1.222, 2.1.1.64), no gene assigned.
- 2-Octaprenyl-6-methoxyphenol + 2 ATP + 3 Water + Nicotinamide adenine dinucleotide -> 2-Octaprenyl-6-methoxy-1,4-benzoquinol + 2 ADP + 3 proton + Nicotinamide adenine dinucleotide - reduced + 2 hydrogenphosphate in the cytosol. 2-octaprenyl-6-methoxyphenol hydroxylase (anaerobic) (EC 1.14.13.-), no gene assigned.
- 2-Octaprenyl-6-methoxy-1,4-benzoquinol + S-Adenosyl-L-methionine -> 2-Octaprenyl-3-methyl-6-methoxy- 1,4-benzoquinol + S-Adenosyl-L-homocysteine + proton in the cytosol. 2-Octaprenyl-6-methoxy-benzoquinol methylase (EC 2.1.1.201), no gene assigned.
- 2-Octaprenyl-3-methyl-6-methoxy- 1,4-benzoquinol + 2 ATP + 3 Water + Nicotinamide adenine dinucleotide -> 2-Octaprenyl-3-methyl-5-hydroxy-6-methoxy-1,4-benzoquinol + 2 ADP + 3 proton + Nicotinamide adenine dinucleotide - reduced + 2 hydrogenphosphate in the cytosol. 2-Octaprenyl-3-methyl-6-methoxy-1,4-benzoquinol hydroxylase (anaerobic) (EC 1.14.13.-), no gene assigned.
- 2-Octaprenyl-3-methyl-5-hydroxy-6-methoxy-1,4-benzoquinol + S-Adenosyl-L-methionine -> S-Adenosyl-L-homocysteine + proton + Ubiquinol-8 in the cytosol. 3-Dimethylubiquinonol 3-methyltransferase (EC 2.1.1.64), no gene assigned.
- S-Adenosyl-L-homocysteine + Menaquinol 7 + Nicotinamide adenine dinucleotide phosphate -> 2-Demethylmenaquinone 7 + S-Adenosyl-L-methionine + Nicotinamide adenine dinucleotide phosphate - reduced in the cytosol. S-adenosylmethione,2-demthylmenaquinone methyltransferase (menaquinone 7), no gene assigned.
- 2-Demethylmenaquinone 7 + Carbon dioxide + Nicotinamide adenine dinucleotide - reduced + Diphosphate -> 1,4-Dihydroxy-2-naphthoate + all-trans-Heptaprenyl diphosphate + Nicotinamide adenine dinucleotide in the cytosol. 1,4-dihydroxy-2-naphthoate polyprenyltransferase (EC 2.5.1.74), no gene assigned.
- 1,4-Dihydroxy-2-naphthoate + Phytyl diphosphate <-> Carbon dioxide + Demethylphylloquinone + proton + Diphosphate in the cytosol. 1,4-dihydroxy-2-naphthoate octaprenyltransferase (EC 2.5.1.74), encoded by WP_002360016.1.
- 1,4-Dihydroxy-2-naphthoate + all-trans-Octaprenyl diphosphate -> 2-Demethylmenaquinone 8 + Carbon dioxide + proton + Diphosphate in the cytosol. 1,4-dihydroxy-2-naphthoate octaprenyltransferase, encoded by 1158540.3.1790.peg or 1158540.3.2871.peg.
- 2-Demethylmenaquinone 8 + S-Adenosyl-L-methionine <-> S-Adenosyl-L-homocysteine + proton + Menaquinone 8 in the cytosol. S-adenosylmethione:2-demthylmenaquinone methyltransferase (menaquinone 8), no gene assigned.
- 1,4-Dihydroxy-2-naphthoate + proton + all-trans-Octaprenyl diphosphate -> 2-Demethylmenaquinol 8 + Carbon dioxide + Diphosphate in the cytosol. 1,4-dihydroxy-2-naphthoate octaprenyltransferase (EC 2.5.1.74), encoded by WP_002360016.1.
- 2-Demethylmenaquinol 8 + S-Adenosyl-L-methionine -> S-Adenosyl-L-homocysteine + proton + Menaquinol 8 in the cytosol. S-adenosylmethione:2-demthylmenaquinole methyltransferase (menaquinone 8) (EC 2.1.1.163), no gene assigned.
- 2-Oxoglutarate + proton + Isochorismate <-> 2-Succinyl-6-hydroxy-2,4-cyclohexadiene-1-carboxylate + Carbon dioxide + Pyruvate in the cytosol. 2 succinyl 6 hydroxy 2 4 cyclohexadiene 1 carboxylate synthase (EC 4.2.99.20, 2.2.1.9), no gene assigned.
- 2-Succinyl-6-hydroxy-2,4-cyclohexadiene-1-carboxylate -> Water + o-Succinylbenzoate in the cytosol. O-succinylbenzoate-CoA synthase (EC 4.2.1.-), encoded by 1158540.3.382.peg or 1158540.3.754.peg.
- ATP + Coenzyme A + o-Succinylbenzoate -> AMP + Diphosphate + O-Succinylbenzoyl-CoA in the cytosol. o-succinylbenzoate-CoA ligase (EC 6.2.1.26), encoded by 1158540.3.378.peg.
- proton + O-Succinylbenzoyl-CoA -> 1,4-Dihydroxy-2-naphthoyl-CoA + Water in the cytosol. 1,4-dihydroxy-2-naphthoyl-CoA synthase, encoded by U9C_RS06315.
- 1,4-Dihydroxy-2-naphthoyl-CoA + Water -> Coenzyme A + 1,4-Dihydroxy-2-naphthoate + proton in the cytosol. 1,4-dihydroxy-2-naphthoyl-CoA hydrolase, encoded by 1158540.3.376.peg.
- O-Succinylbenzoyl-CoA -> Coenzyme A + 1,4-Dihydroxy-2-naphthoate in the cytosol. naphthoate synthase (EC 4.1.3.36), encoded by 1158540.3.377.peg.
- chorismate <-> Isochorismate in the cytosol. isochorismate synthase (EC 5.4.99.6), encoded by 1158540.3.379.peg.
- 2-Oxoglutarate + proton + Isochorismate -> 2-Succinyl-5-enolpyruvyl-6-hydroxy-3-cyclohexene-1-carboxylate + Carbon dioxide in the cytosol. 2-succinyl-5-enolpyruvyl-6-hydroxy-3-cyclohexene-1-carboxylic-acid synthase (EC 2.2.1.9), encoded by 1158540.3.380.peg.
- 2-Succinyl-5-enolpyruvyl-6-hydroxy-3-cyclohexene-1-carboxylate -> 2-Succinyl-6-hydroxy-2,4-cyclohexadiene-1-carboxylate + Pyruvate in the cytosol. 2-succinyl-6-hydroxy-2,4-cyclohexadiene-1-carboxylate synthase (EC 4.2.99.20), encoded by 1158540.3.381.peg.

Genes: WP_002360016.1, 1158540.3.1790.peg, 1158540.3.2871.peg, U9C_RS06315, 1158540.3.379.peg, 1158540.3.376.peg, 1158540.3.377.peg, WP_002355939.1, 1158540.3.380.peg, 1158540.3.381.peg, 1158540.3.378.peg, 1158540.3.382.peg, 1158540.3.754.peg